Transport [c, mm] in Saccharomyces cerevisiae S288C
Subsystem of The Consensus Genome-Scale Metabolic Model of Yeast (SysBioChalmers/yeast-GEM), a genome-scale metabolic model of Saccharomyces cerevisiae S288C. It holds 15 reactions and 1 gene.

1. H2O transport, cytoplasm-mitochondrial membrane
   H2O [cytoplasm] ⇌ H2O [mitochondrial membrane]
   MetaNetX MNXR98641

2. carbon dioxide transport, cytoplasm-mitochondrial membrane
   CO2 [cytoplasm] ⇌ CO2 [mitochondrial membrane]
   MetaNetX MNXR96810

3. palmitoleoyl-CoA transport, cytoplasm-mitochondrial membrane
   palmitoleoyl-CoA(4-) [cytoplasm] ⇌ palmitoleoyl-CoA(4-) [mitochondrial membrane]

4. oleoyl-CoA transport, cytoplasm-mitochondrial membrane
   oleoyl-CoA [cytoplasm] ⇌ oleoyl-CoA [mitochondrial membrane]
   MetaNetX MNXR128426

5. diglyceride (1-16:0, 2-16:1) transport, mitochondrial membrane-cytoplasm
   diglyceride (1-16:0, 2-16:1) [mitochondrial membrane] ⇌ diglyceride (1-16:0, 2-16:1) [cytoplasm]

6. diglyceride (1-16:1, 2-16:1) transport, mitochondrial membrane-cytoplasm
   diglyceride (1-16:1, 2-16:1) [mitochondrial membrane] ⇌ diglyceride (1-16:1, 2-16:1) [cytoplasm]

7. diglyceride (1-18:0, 2-16:1) transport, mitochondrial membrane-cytoplasm
   diglyceride (1-18:0, 2-16:1) [mitochondrial membrane] ⇌ diglyceride (1-18:0, 2-16:1) [cytoplasm]

8. diglyceride (1-18:1, 2-16:1) transport, mitochondrial membrane-cytoplasm
   diglyceride (1-18:1, 2-16:1) [mitochondrial membrane] ⇌ diglyceride (1-18:1, 2-16:1) [cytoplasm]

9. diglyceride (1-16:0, 2-18:1) transport, mitochondrial membrane-cytoplasm
   diglyceride (1-16:0, 2-18:1) [mitochondrial membrane] ⇌ diglyceride (1-16:0, 2-18:1) [cytoplasm]

10. diglyceride (1-16:1, 2-18:1) transport, mitochondrial membrane-cytoplasm
   diglyceride (1-16:1, 2-18:1) [mitochondrial membrane] ⇌ diglyceride (1-16:1, 2-18:1) [cytoplasm]

11. palmitate transport, mitochondrial membrane-cytoplasm
   palmitate [mitochondrial membrane] ⇌ palmitate [cytoplasm]
   MetaNetX MNXR99101

12. stearate transport, mitochondrial membrane-cytoplasm
   stearate [mitochondrial membrane] ⇌ stearate [cytoplasm]
   MetaNetX MNXR99109

13. coenzyme A transport, mitochondrial membrane-cytoplasm
   CoA [mitochondrial membrane] ⇌ CoA [cytoplasm]
   Genes: LEU5
   MetaNetX MNXR96815

14. phosphatidylglycerol transport
   phosphatidylglycerol backbone [mitochondrial membrane] → phosphatidylglycerol backbone [cytoplasm]
   Note: pseudo-reaction part of the SLIMEr formalism (PR #112); units in mg/gDWh

15. cardiolipin transport
   cardiolipin backbone [mitochondrial membrane] → cardiolipin backbone [cytoplasm]
   Note: pseudo-reaction part of the SLIMEr formalism (PR #112); units in mg/gDWh